Cardiolipin Biosynthesis CL(i-12:0/i-24:0/i-14:0/i-16:0) (SMP0054768, PW055676)

Organism: Homo sapiens
Category: Disease

Description
Cardiolipin (CL) is an important component of the inner mitochondrial membrane where it constitutes about 20% of the total lipid composition. It is essential for the optimal function of numerous enzymes that are involved in mitochondrial energy metabolism. (Wikipedia) Cardiolipin biosynthesis occurs mainly in the mitochondria, but there also exists an alternative synthesis route for CDP-diacylglycerol that takes place in the endoplasmic reticulum. This second route may supplement this pathway. All membrane-localized enzymes are coloured dark green in the image. First, dihydroxyacetone phosphate (or glycerone phosphate) from glycolysis is used by the cytosolic enzyme glycerol-3-phosphate dehydrogenase [NAD(+)] to synthesize sn-glycerol 3-phosphate. Second, the mitochondrial outer membrane enzyme glycerol-3-phosphate acyltransferase esterifies an acyl-group to the sn-1 position of sn-glycerol 3-phosphate to form 1-acyl-sn-glycerol 3-phosphate (lysophosphatidic acid or LPA). Third, the enzyme 1-acyl-sn-glycerol-3-phosphate acyltransferase converts LPA into phosphatidic acid (PA or 1,2-diacyl-sn-glycerol 3-phosphate) by esterifying an acyl-group to the sn-2 position of the glycerol backbone. PA is then transferred to the inner mitochondrial membrane to continue cardiolipin synthesis. Fourth, magnesium-dependent phosphatidate cytidylyltransferase catalyzes the conversion of PA into CDP-diacylglycerol. Fifth, CDP-diacylglycerol--glycerol-3-phosphate 3-phosphatidyltransferase synthesizes phosphatidylglycerophosphate (PGP). Sixth, phosphatidylglycerophosphatase and protein-tyrosine phosphatase dephosphorylates PGP to form phosphatidylglycerol (PG). Last, cardiolipin synthase catalyzes the synthesis of cardiolipin by transferring a phosphatidyl group from a second CDP-diacylglycerol to PG. It requires a divalent metal cation cofactor. Newly synthesized cardiolipins undergo remodeling, a process carried out by the enzyme tafazzin. A mutated tafazzin gene disrupts this post-synthetic remodeling and causes Barth syndrome (BTHS), an X-linked human disease (PMID: 16973164). BTHS patients seem to lack acyl specificity and consequently, many potential cardiolipin species can exist (PMID: 16226238).

Steps
1. NADH + Dihydroxyacetone phosphate + Hydrogen Ion => NAD + Glycerol 3-phosphate; enzyme: Glycerol-3-phosphate dehydrogenase [NAD(+)], cytoplasmic (GPD1)
2. Isododecanoyl-CoA + Glycerol 3-phosphate => Coenzyme A + LPA(i-12:0/0:0); enzyme: Glycerol-3-phosphate acyltransferase 1, mitochondrial (GPAM)
3. LPA(i-12:0/0:0) + Isotetracosanoyl-CoA => Coenzyme A + PA(i-12:0/i-24:0); enzyme: 1-acyl-sn-glycerol-3-phosphate acyltransferase epsilon (AGPAT5)
4. PA(i-12:0/i-24:0) + Cytidine triphosphate => CDP-DG(i-12:0/i-24:0) + Pyrophosphate; enzyme: Phosphatidate cytidylyltransferase 2 (CDS2); EC 2.7.7.41
5. CDP-DG(i-12:0/i-24:0) + Glycerol 3-phosphate => Cytidine monophosphate + PGP(i-12:0/i-24:0); enzyme: CDP-diacylglycerol--glycerol-3-phosphate 3-phosphatidyltransferase, mitochondrial (PGS1); EC 2.7.8.5
6. Water + PGP(i-12:0/i-24:0) => PG(i-12:0/i-24:0) + Phosphate; enzyme: Phosphatidylglycerophosphatase and protein-tyrosine phosphatase 1 (PTPMT1)
7. PG(i-12:0/i-24:0) + CDP-DG(i-14:0/i-16:0) => Cytidine monophosphate + CL(i-12:0/i-24:0/i-14:0/i-16:0); enzyme: Cardiolipin synthase (CRLS1)

Linked pathways
Glycolysis via Dihydroxyacetone phosphate

Proteins
Phosphatidate cytidylyltransferase 2 (CDS2, O95674); Cardiolipin synthase (CRLS1, Q9UJA2); CDP-diacylglycerol--glycerol-3-phosphate 3-phosphatidyltransferase, mitochondrial (PGS1, Q32NB8); Glycerol-3-phosphate acyltransferase 1, mitochondrial (GPAM, Q9HCL2); Glycerol-3-phosphate dehydrogenase [NAD(+)], cytoplasmic (GPD1, P21695); Phosphatidylglycerophosphatase and protein-tyrosine phosphatase 1 (PTPMT1, Q8WUK0); 1-acyl-sn-glycerol-3-phosphate acyltransferase epsilon (AGPAT5, Q9NUQ2)

Metabolites
CDP-DG(i-12:0/i-24:0); CDP-DG(i-14:0/i-16:0); CL(i-12:0/i-24:0/i-14:0/i-16:0); Coenzyme A; Cytidine monophosphate; Cytidine triphosphate; Dihydroxyacetone phosphate; Glycerol 3-phosphate; Hydrogen Ion; Isododecanoyl-CoA; Isotetracosanoyl-CoA; LPA(i-12:0/0:0); NAD; NADH; PA(i-12:0/i-24:0); PG(i-12:0/i-24:0); PGP(i-12:0/i-24:0); Phosphate; Pyrophosphate; Water

References
PMID 16678169, PMID 21173190, PMID 22409430, PMID 18238778, PMID 16460752, PMID 24549054, PMID 7772607, PMID 14702039, PMID 17974005